Riboflavin metabolism in Lacticaseibacillus casei 32G
Subsystem of Lactobacillus casei 32G (Tjmoutinho/Lactobacillus), a genome-scale metabolic model of Lacticaseibacillus casei 32G. It holds 3 reactions and 2 genes.
The model file names no subsystems; reactions are grouped by the subsystem or pathway that their identifiers have in BiGG, VMH, KEGG or MetaCyc, so a group may be only a fragment of its pathway.

1. ATP:riboflavin 5'-phosphotransferase (rxn00392_c), EC 2.7.1.26
   ATP + Riboflavin <=> ADP + FMN + H+  (cytosol)
   Genes: 1051652_._3_._peg_._1813 and 1051652_._3_._peg_._1813

2. ATP:FMN adenylyltransferase (rxn00122_c), EC 2.7.7.2
   ATP + FMN => PPi + FAD  (cytosol)
   Genes: 1051652_._3_._peg_._1813 and 1051652_._3_._peg_._1813

3. 2,5-Diamino-6-hydroxy-4-(5-phosphoribosylamino)-pyrimidine 2-aminohydrolase (rxn02475_c), EC 3.5.4.26
   H2O + H+ + 2,5-Diamino-6-(5'-phosphoribosylamino)-4-pyrimidineone => NH3 + 5-Amino-6--5-phosphoribosylaminouracil  (cytosol)
   Genes: 1051652_._3_._peg_._1313

Genes: 1051652_._3_._peg_._1813, 1051652_._3_._peg_._1313